Linum_usitatissimum_SEED_model (dengxiao01/model_contorl): Pantothenate and CoA biosynthesis
Organism: Linum usitatissimum
9 reactions and 14 genes.
The model file names no subsystems; reactions are grouped by the subsystem or pathway that their identifiers have in BiGG, VMH, KEGG or MetaCyc, so a group may be only a fragment of its pathway.

1. ATP:dephospho-CoA 3'-phosphotransferase (rxn00100_x0), EC 2.7.1.24
   ATP + Dephospho-CoA → ADP + CoA + H+  (peroxisome_0)
   Genes: Lus10013897

2. 5 10 Methylenetetrahydrofolate 3 methyl 2 oxobutanoate hydroxymethyltransferase (rxn00912_c0), EC 2.1.2.11
   H2O + 3-Methyl-2-oxobutanoate + 5-10-Methylenetetrahydrofolate ⇌ Tetrahydrofolate + 2-Dehydropantoate  (cytosol_0)
   Genes: Lus10010142

3. Pantoate NADP plus 2 oxidoreductase (rxn01790_c0), EC 1.1.1.169
   NADP + Pantoate ⇌ NADPH + H+ + 2-Dehydropantoate  (cytosol_0)
   Genes: unknown gene

4. 5 10 Methylenetetrahydrofolate 3 methyl 2 oxobutanoate hydroxymethyltransferase m0 (rxn00912_m0), EC 2.1.2.11
   H2O + 3-Methyl-2-oxobutanoate + 5-10-Methylenetetrahydrofolate ⇌ Tetrahydrofolate + 2-Dehydropantoate  (mitochondria_0)
   Genes: Lus10010142

5. ATP:pantothenate 4'-phosphotransferase (rxn12510_c0), EC 2.7.1.33
   ATP + PAN → ADP + H+ + 4-phosphopantothenate  (cytosol_0)
   Genes: Lus10013019 or Lus10009520 or Lus10029146 or Lus10020341

6. 4 Phosphopantothenate L cysteine ligase (rxn09177_c0), EC 6.3.2.5
   CTP + L-Cysteine + 4-phosphopantothenate → PPi + CMP + 2 H+ + (R)-4'-Phosphopantothenoyl-L-cysteine  (cytosol_0)
   Genes: Lus10016172 or Lus10029374

7. N-[(R)-4'-Phosphopantothenoyl]-L-cysteine carboxy-lyase (rxn02341_c0), EC 4.1.1.36
   H+ + (R)-4'-Phosphopantothenoyl-L-cysteine → CO2 + Phosphopantetheine  (cytosol_0)
   Genes: Lus10014795 or Lus10034286

8. ATP:pantetheine-4'-phosphate adenylyltransferase (rxn02175_c0), EC 2.7.7.3
   ATP + Phosphopantetheine ⇌ PPi + Dephospho-CoA  (cytosol_0)
   Genes: Lus10014296 or Lus10028311 or Lus10041759 or Lus10026004

9. ATP:dephospho-CoA 3'-phosphotransferase (rxn00100_c0), EC 2.7.1.24
   ATP + Dephospho-CoA → ADP + CoA + H+  (cytosol_0)
   Genes: Lus10013897

Genes: Lus10013897, Lus10010142, Lus10014296, Lus10028311, Lus10041759, Lus10026004, Lus10014795, Lus10034286, Lus10016172, Lus10029374, Lus10013019, Lus10009520, Lus10029146, Lus10020341